AGORA2 Escherichia coli DEC11B: Purine catabolism
Organism: Escherichia coli DEC11B
17 reactions and 25 genes.

1. 5aizc decarboxylase (5AIZCDC), EC 4.1.1.21
   5-amino-1-(5-phospho-D-ribosyl)imidazole-4-carboxylate + H+ -> 5-amino-1-(5-phospho-D-ribosyl)imidazole + CO2  (cytosol)
   Genes: (BD59_RS22155 and BD59_RS22160) or BD59_RS22160 or BD59_RS22155
   MetaNetX MNXR81638

2. 5-Hydroxyisourate amidohydrolase (5HISAH)
   5-Hydroxyisourate + H2O <-> 5-Hydroxy-2-oxo-4-ureido-2,5-dihydro-1H-imidazole-5-carboxylate + H+  (cytosol)
   Genes: WP_000126556.1 or BD59_RS19070

3. Adenosine Deaminase (ADA), EC 3.5.4.4
   Adenosine + H2O + H+ -> Inosine + Ammonium  (cytosol)
   Genes: BD59_RS15540 or WP_000567490.1
   Rhea 24411; KEGG R01560; MetaNetX MNXR95432

4. Purine-Nucleoside Phosphorylase (Inosine) (PUNP5), EC 2.4.2.1, 2.4.2.15
   Inosine + phosphate <-> Hypoxanthine + alpha-D-Ribose 1-phosphate  (cytosol)
   Genes: BD59_RS00800 or BD59_RS11455 or (WP_000224877.1 or WP_000084573.1)
   Rhea 27649; KEGG R01863; MetaNetX MNXR103347

5. Purine-Nucleoside Phosphorylase (Deoxyinosine) (PUNP6), EC 2.4.2.1, 2.4.2.4
   Deoxyinosine + phosphate <-> 2-Deoxy-D-ribose 1-phosphate + Hypoxanthine  (cytosol)
   Genes: BD59_RS00800 or BD59_RS11455 or (WP_000084573.1 or WP_000224877.1)
   Rhea 27753; KEGG R02748; MetaNetX MNXR103348

6. Purine-Nucleoside Phosphorylase (Deoxyadenosine) (PUNP2), EC 2.4.2.1
   2-deoxyadenosine + phosphate <-> 2-Deoxy-D-ribose 1-phosphate + Adenine  (cytosol)
   Genes: BD59_RS00800 or BD59_RS11455 or (WP_000084573.1 or WP_000224877.1)
   Rhea 27745; KEGG R02557; MetaNetX MNXR103344

7. Purine-Nucleoside Phosphorylase (Deoxyguanosine) (PUNP4), EC 2.4.2.1, 2.4.2.4
   Deoxyguanosine + phosphate <-> 2-Deoxy-D-ribose 1-phosphate + Guanine  (cytosol)
   Genes: BD59_RS00800 or BD59_RS11455 or (WP_000224877.1 or WP_000084573.1)
   Rhea 27741; KEGG R01969; MetaNetX MNXR103346

8. Guanine Deaminase (GUAD), EC 3.5.4.3
   Guanine + H2O + H+ -> Ammonium + Xanthine  (cytosol)
   Genes: (BD59_RS08940 or WP_001295158.1) or (BD59_RS15540 or WP_000567490.1)
   Rhea 14668; KEGG R01676; MetaNetX MNXR100464

9. Xanthine phosphoribosyltransferase, reversible (XPPTr), EC 2.4.2.22, 2.4.2.8
   Diphosphate + Xanthosine 5-phosphate <-> 5-Phospho-alpha-D-ribose 1-diphosphate + Xanthine  (cytosol)
   Genes: BD59_RS00120 or BD59_RS23350 or WP_001291990.1
   MetaNetX MNXR70076

10. Xanthine:NAD+ Oxidoreductase (r0502), EC 1.17.1.4
   H2O + NAD+ + Xanthine -> H+ + NADH + Urate  (cytosol)
   Genes: BD59_RS23300 or (BD59_RS09010 and BD59_RS09015 and BD59_RS09020)
   MetaNetX MNXR5348

11. Purine-Nucleoside Phosphorylase (Guanosine) (PUNP3), EC 2.4.2.1, 2.4.2.15
   Guanosine + phosphate <-> Guanine + alpha-D-Ribose 1-phosphate  (cytosol)
   Genes: BD59_RS00800 or BD59_RS11455 or (WP_000224877.1 or WP_000084573.1)
   Rhea 13236; KEGG R02147; MetaNetX MNXR103345

12. Purine nucleoside:orthophosphate ribosyltransferase (PNSDOPRT)
   Nebularine + phosphate <-> Purine + alpha-D-Ribose 1-phosphate  (cytosol)
   Genes: WP_000084573.1 or WP_000224877.1

13. adenosine hydrolase (ADNUC), EC 3.2.2.8
   Adenosine + H2O -> Adenine + D-ribose  (cytosol)
   Genes: BD59_RS00585 or BD59_RS12560
   MetaNetX MNXR68287

14. allantoinase (ALLTN), EC 3.5.2.5
   Allantoin + H2O -> allantoate + H+  (cytosol)
   Genes: BD59_RS22225
   MetaNetX MNXR81659

15. 5-Nucleotidase (IMP) (NTD11), EC 3.1.3.5, 3.1.3.99
   H2O + IMP -> Inosine + phosphate  (cytosol)
   Genes: BD59_RS22360
   Rhea 27721; KEGG R01126; MetaNetX MNXR102030

16. ureidoglycolate dehydrogenase (URDGLYCD), EC 1.1.1.154
   NAD+ + (-)-Ureidoglycolate -> H+ + NADH + Oxalureate  (cytosol)
   Genes: (WP_000703894.1 or BD59_RS22185) or (WP_000703894.1 or BD59_RS22185)
   MetaNetX MNXR5296

17. (S)-urdglyc[c]:nad[c]P+ oxidoreductase (URDGLYCR), EC 1.1.1.154
   NADP+ + (-)-Ureidoglycolate <-> H+ + NADPH + Oxalureate  (cytosol)
   Genes: (BD59_RS22185 or WP_000703894.1) or (WP_000703894.1 or BD59_RS22185)
   MetaNetX MNXR6856